One subsystem of Burkholderia.gladioli_18_model (LanCong07/maize), a genome-scale metabolic model of Burkholderia gladioli: 15 reactions and 2 genes.
The model file names no subsystems; reactions are grouped by the subsystem or pathway that their identifiers have in BiGG, VMH, KEGG or MetaCyc, so a group may be only a fragment of its pathway.

reaction | equation | compartment | EC | gene rule | PMID
Acetyl-CoA C-acetyltransferase | 2 Acetyl-CoA <=> Acetoacetyl-CoA + Coenzyme A | cytosol | 2.3.1.9 | - | -
Acetyl-CoA C-acyltransferase (octanoyl-CoA) (r) | Acetyl-CoA + Octanoyl-CoA (n-C8:0CoA) <=> 3-Oxodecanoyl-CoA + Coenzyme A | cytosol | 2.3.1.16, 2.3.1.9 | - | -
3-hydroxyacyl-CoA dehydrogenase (3-oxodecanoyl-CoA) | 3-Oxodecanoyl-CoA + H+ + Nicotinamide adenine dinucleotide - reduced <=> (S)-3-Hydroxydecanoyl-CoA + Nicotinamide adenine dinucleotide | cytosol | 1.1.1.211, 1.1.1.35 | - | -
3-hydroxyacyl-CoA dehydratase (3-hydroxydecanoyl-CoA) | (S)-3-Hydroxydecanoyl-CoA <=> Trans-Dec-2-enoyl-CoA + H2O | cytosol | 4.2.1.17, 4.2.1.74 | - | -
Acyl-CoA dehydrogenase (decanoyl-CoA) | Decanoyl-CoA (n-C10:0CoA) + Flavin adenine dinucleotide oxidized <=> Trans-Dec-2-enoyl-CoA + Flavin adenine dinucleotide reduced | cytosol | 1.3.99.3 | bin1_SPAdes_re_assembly_contigs_fa_12 | -
Acyl-CoA dehydrogenase (hexanoyl-CoA) | Flavin adenine dinucleotide oxidized + Hexanoyl-CoA (n-C6:0CoA) <=> Flavin adenine dinucleotide reduced + Trans-Hex-2-enoyl-CoA | cytosol | 1.3.99.3 | bin1_SPAdes_re_assembly_contigs_fa_12 | -
Acyl-CoA dehydrogenase (octanoyl-CoA) | Flavin adenine dinucleotide oxidized + Octanoyl-CoA (n-C8:0CoA) <=> Flavin adenine dinucleotide reduced + Trans-Oct-2-enoyl-CoA | cytosol | 1.3.3.6, 1.3.8.7, 1.3.8.8, 1.3.99.-, 1.3.99.3 | bin1_SPAdes_re_assembly_contigs_fa_12 | -
Acyl-CoA dehydrogenase (dodecanoyl-CoA) | Dodecanoyl-CoA (n-C12:0CoA) + Flavin adenine dinucleotide oxidized <=> Trans-Dodec-2-enoyl-CoA + Flavin adenine dinucleotide reduced | cytosol | 1.3.3.6, 1.3.8.7, 1.3.8.8, 1.3.99.-, 1.3.99.3 | bin1_SPAdes_re_assembly_contigs_fa_12 | -
Acyl-CoA dehydrogenase (tetradecanoyl-CoA) | Flavin adenine dinucleotide oxidized + Tetradecanoyl-CoA (n-C14:0CoA) <=> Flavin adenine dinucleotide reduced + Trans-Tetradec-2-enoyl-CoA | cytosol | 1.3.3.6, 1.3.8.7, 1.3.8.8, 1.3.8.9, 1.3.99.-, 1.3.99.3 | bin1_SPAdes_re_assembly_contigs_fa_12 | -
Acyl-CoA dehydrogenase (hexadecanoyl-CoA) | Flavin adenine dinucleotide oxidized + Palmitoyl-CoA (n-C16:0CoA) <=> Flavin adenine dinucleotide reduced + Trans-Hexadec-2-enoyl-CoA | cytosol | 1.3.3.6, 1.3.8.7, 1.3.8.8, 1.3.8.9, 1.3.99.-, 1.3.99.3 | bin1_SPAdes_re_assembly_contigs_fa_12 or bin1_SPAdes_re_assembly_contigs_fa_120 | -
Acyl-CoA dehydrogenase (octadecanoyl-CoA) | Flavin adenine dinucleotide oxidized + Stearoyl-CoA (n-C18:0CoA) <=> Flavin adenine dinucleotide reduced + Trans-Octadec-2-enoyl-CoA | cytosol | - | bin1_SPAdes_re_assembly_contigs_fa_12 or bin1_SPAdes_re_assembly_contigs_fa_120 | -
Acetyl-CoA:oxalate CoA-transferase | Acetyl-CoA + Oxalate <=> Acetate + Oxalyl-CoA | cytosol | - | bin1_SPAdes_re_assembly_contigs_fa_12 | -
Acetyl-CoA C-acyltransferase (butanoyl-CoA) (r) | Acetyl-CoA + Butanoyl-CoA <=> 3-Oxohexanoyl-CoA + Coenzyme A | cytosol | 2.3.1.16, 2.3.1.9 | - | -
Acyl-CoA dehydrogenase (butanoyl-CoA) | Butanoyl-CoA + Flavin adenine dinucleotide oxidized => Crotonoyl-CoA + Flavin adenine dinucleotide reduced | cytosol | 1.3.3.6, 1.3.8.1, 1.3.8.7, 1.3.99.-, 1.3.99.3 | bin1_SPAdes_re_assembly_contigs_fa_12 | -
Acyl-CoA dehydrogenase (butanoyl-CoA) | Crotonoyl-CoA + Flavin adenine dinucleotide reduced => Butanoyl-CoA + Flavin adenine dinucleotide oxidized | cytosol | - | bin1_SPAdes_re_assembly_contigs_fa_12 | -

Genes: bin1_SPAdes_re_assembly_contigs_fa_12, bin1_SPAdes_re_assembly_contigs_fa_120

Subsystem: Membrane Lipid Metabolism